TRP transport in Acinetobacter baumannii AYE
Subsystem of abamodel (karthik1290/Metrec), a genome-scale metabolic model of Acinetobacter baumannii AYE. It holds 3 reactions.

1. R860
   ATP -> Orthophosphate + ADP + L-Tryptophan  (cytoplasm or cytosol)

2. R859
   External proton + L-Tryptophan <->  (cytoplasm or cytosol)

3. R861
   External proton -> L-Tryptophan  (cytoplasm or cytosol)